Biosynthesis of amino acids - Burkholderia thailandensis E444
KEGG pathway btj01230
Organism: Burkholderia thailandensis E444 (Prokaryotes > Bacteria > Betaproteobacteria > Burkholderia)
Projected from a reference pathway through KEGG orthologs, so not all of it need apply to this organism.
Class: Pathway map

Valine/isoleucine biosynthesis, pyruvate => valine / 2-oxobutanoate => isoleucine (module M00019, complete in this genome)
(1) Pyruvate => (S)-2-Acetolactate. (S)-2-Acetolactate + CO2 <=> 2 Pyruvate (R00226, EC 2.2.1.6). Catalysed by acetolactate synthase I/II/III large subunit: ilvB (BTJ_1363), BTJ_2513, BTJ_3414, BTJ_3904, BTJ_4820; acetolactate synthase I/III small subunit: ilvN (BTJ_1362).
(2) (S)-2-Acetolactate <=> 3-Hydroxy-3-methyl-2-oxobutanoic acid (R05071, EC 1.1.1.86). Catalysed by ketol-acid reductoisomerase: ilvC (BTJ_1361), BTJ_4031.
(3) 3-Hydroxy-3-methyl-2-oxobutanoic acid => (R)-2,3-Dihydroxy-3-methylbutanoate. (R)-2,3-Dihydroxy-3-methylbutanoate + NADP+ <=> 3-Hydroxy-3-methyl-2-oxobutanoic acid + NADPH + H+ (R04440, EC 1.1.1.86). Catalysed by ketol-acid reductoisomerase: ilvC, BTJ_4031.
* Alternative to steps 2-3: (S)-2-Acetolactate => (R)-2,3-Dihydroxy-3-methylbutanoate. (R)-2,3-Dihydroxy-3-methylbutanoate + NADP+ <=> (S)-2-Acetolactate + NADPH + H+ (R04439, EC 1.1.1.86). Catalysed by ketol-acid reductoisomerase: ilvC, BTJ_4031.
(4) (R)-2,3-Dihydroxy-3-methylbutanoate => 3-Methyl-2-oxobutanoic acid. (R)-2,3-Dihydroxy-3-methylbutanoate <=> 3-Methyl-2-oxobutanoic acid + H2O (R04441, EC 4.2.1.9). Catalysed by dihydroxy-acid dehydratase: ilvD (BTJ_1596).
(5) 3-Methyl-2-oxobutanoic acid <=> L-Valine. L-Valine + 2-Oxoglutarate <=> 3-Methyl-2-oxobutanoic acid + L-Glutamate (R01214, EC 2.6.1.42). Catalysed by branched-chain amino acid aminotransferase: ilvE (BTJ_1766), ilvE (BTJ_4893).
(6) New starting compound: 2-Oxobutanoate => (S)-2-Aceto-2-hydroxybutanoate. Pyruvate + 2-Oxobutanoate <=> (S)-2-Aceto-2-hydroxybutanoate + CO2 (R08648, EC 2.2.1.6). Catalysed by acetolactate synthase I/II/III large subunit: ilvB, BTJ_2513, BTJ_3414, BTJ_3904, BTJ_4820; acetolactate synthase I/III small subunit: ilvN.
(7) (S)-2-Aceto-2-hydroxybutanoate <=> (R)-3-Hydroxy-3-methyl-2-oxopentanoate (R05069, EC 1.1.1.86). Catalysed by ketol-acid reductoisomerase: ilvC, BTJ_4031.
(8) (R)-3-Hydroxy-3-methyl-2-oxopentanoate => (R)-2,3-Dihydroxy-3-methylpentanoate. (R)-2,3-Dihydroxy-3-methylpentanoate + NADP+ <=> (R)-3-Hydroxy-3-methyl-2-oxopentanoate + NADPH + H+ (R05068, EC 1.1.1.86). Catalysed by ketol-acid reductoisomerase: ilvC, BTJ_4031.
(9) (R)-2,3-Dihydroxy-3-methylpentanoate => (S)-3-Methyl-2-oxopentanoic acid. (R)-2,3-Dihydroxy-3-methylpentanoate <=> (S)-3-Methyl-2-oxopentanoic acid + H2O (R05070, EC 4.2.1.9). Catalysed by dihydroxy-acid dehydratase: ilvD.
(10) (S)-3-Methyl-2-oxopentanoic acid <=> L-Isoleucine. L-Isoleucine + 2-Oxoglutarate <=> (S)-3-Methyl-2-oxopentanoic acid + L-Glutamate (R02199, EC 2.6.1.42). Catalysed by branched-chain amino acid aminotransferase: ilvE.

Lysine biosynthesis, succinyl-DAP pathway, aspartate => lysine (module M00016, complete in this genome)
(1) L-Aspartate => 4-Phospho-L-aspartate. ATP + L-Aspartate <=> ADP + 4-Phospho-L-aspartate (R00480, EC 2.7.2.4). Catalysed by aspartate kinase: BTJ_389.
(2) 4-Phospho-L-aspartate => L-Aspartate 4-semialdehyde. L-Aspartate 4-semialdehyde + Orthophosphate + NADP+ <=> 4-Phospho-L-aspartate + NADPH + H+ (R02291, EC 1.2.1.11). Catalysed by aspartate-semialdehyde dehydrogenase: asd (BTJ_4999).
(3) L-Aspartate 4-semialdehyde => (2S,4S)-4-Hydroxy-2,3,4,5-tetrahydrodipicolinate. L-Aspartate 4-semialdehyde + Pyruvate <=> (2S,4S)-4-Hydroxy-2,3,4,5-tetrahydrodipicolinate + H2O (R10147, EC 4.3.3.7). Catalysed by 4-hydroxy-tetrahydrodipicolinate synthase: BTJ_1620, dapA (BTJ_2141), dapA (BTJ_311).
(4) (2S,4S)-4-Hydroxy-2,3,4,5-tetrahydrodipicolinate => 2,3,4,5-Tetrahydrodipicolinate. 2,3,4,5-Tetrahydrodipicolinate + NAD+ + H2O <=> (2S,4S)-4-Hydroxy-2,3,4,5-tetrahydrodipicolinate + NADH + H+ (R04198, EC 1.17.1.8). Catalysed by 4-hydroxy-tetrahydrodipicolinate reductase: dapB (BTJ_2971). Alternatively: 2,3,4,5-Tetrahydrodipicolinate + NADP+ + H2O <=> (2S,4S)-4-Hydroxy-2,3,4,5-tetrahydrodipicolinate + NADPH + H+ (R04199, EC 1.17.1.8). Catalysed by 4-hydroxy-tetrahydrodipicolinate reductase: dapB.
(5) 2,3,4,5-Tetrahydrodipicolinate => N-Succinyl-2-L-amino-6-oxoheptanedioate. Succinyl-CoA + 2,3,4,5-Tetrahydrodipicolinate + H2O <=> CoA + N-Succinyl-2-L-amino-6-oxoheptanedioate (R04365, EC 2.3.1.117). Catalysed by 2,3,4,5-tetrahydropyridine-2,6-dicarboxylate N-succinyltransferase: dapD (BTJ_461).
(6) N-Succinyl-2-L-amino-6-oxoheptanedioate => N-Succinyl-LL-2,6-diaminoheptanedioate. N-Succinyl-LL-2,6-diaminoheptanedioate + 2-Oxoglutarate <=> N-Succinyl-2-L-amino-6-oxoheptanedioate + L-Glutamate (R04475, EC 2.6.1.17). Catalysed by acetylornithine/N-succinyldiaminopimelate aminotransferase: argD (BTJ_1630); N-succinyldiaminopimelate aminotransferase: dapC (BTJ_462).
(7) N-Succinyl-LL-2,6-diaminoheptanedioate => LL-2,6-Diaminoheptanedioate. N-Succinyl-LL-2,6-diaminoheptanedioate + H2O <=> Succinate + LL-2,6-Diaminoheptanedioate (R02734, EC 3.5.1.18). Catalysed by succinyl-diaminopimelate desuccinylase: dapE (BTJ_459).
(8) LL-2,6-Diaminoheptanedioate <=> meso-2,6-Diaminoheptanedioate (R02735, EC 5.1.1.7). Catalysed by diaminopimelate epimerase: dapF (BTJ_2288).
(9) meso-2,6-Diaminoheptanedioate => L-Lysine. meso-2,6-Diaminoheptanedioate <=> L-Lysine + CO2 (R00451, EC 4.1.1.20). Catalysed by diaminopimelate decarboxylase: lysA (BTJ_2731), BTJ_4033.

Shikimate pathway, phosphoenolpyruvate + erythrose-4P => chorismate (module M00022, complete in this genome)
(1) Phosphoenolpyruvate + D-Erythrose 4-phosphate => 2-Dehydro-3-deoxy-D-arabino-heptonate 7-phosphate. Phosphoenolpyruvate + D-Erythrose 4-phosphate + H2O <=> 2-Dehydro-3-deoxy-D-arabino-heptonate 7-phosphate + Orthophosphate (R01826, EC 2.5.1.54). Catalysed by 3-deoxy-7-phosphoheptulonate synthase: BTJ_3057, BTJ_5393.
(2) 2-Dehydro-3-deoxy-D-arabino-heptonate 7-phosphate => 3-Dehydroquinate. 2-Dehydro-3-deoxy-D-arabino-heptonate 7-phosphate <=> 3-Dehydroquinate + Orthophosphate (R03083, EC 4.2.3.4). Catalysed by 3-dehydroquinate synthase: aroB (BTJ_2740).
(3) 3-Dehydroquinate => 3-Dehydroshikimate. 3-Dehydroquinate <=> 3-Dehydroshikimate + H2O (R03084, EC 4.2.1.10). Catalysed by 3-dehydroquinate dehydratase II: aroQ (BTJ_2930), aroQ (BTJ_3990).
(4) 3-Dehydroshikimate => Shikimate. Shikimate + NADP+ <=> 3-Dehydroshikimate + NADPH + H+ (R02413, EC 1.1.1.25). Catalysed by shikimate dehydrogenase: aroE (BTJ_2936).
(5) Shikimate => Shikimate 3-phosphate. ATP + Shikimate <=> ADP + Shikimate 3-phosphate (R02412, EC 2.7.1.71). Catalysed by shikimate kinase: BTJ_2739.
(6) Shikimate 3-phosphate => 5-O-(1-Carboxyvinyl)-3-phosphoshikimate. Phosphoenolpyruvate + Shikimate 3-phosphate <=> Orthophosphate + 5-O-(1-Carboxyvinyl)-3-phosphoshikimate (R03460, EC 2.5.1.19). Catalysed by 3-phosphoshikimate 1-carboxyvinyltransferase: aroA (BTJ_32).
(7) 5-O-(1-Carboxyvinyl)-3-phosphoshikimate => Chorismate. 5-O-(1-Carboxyvinyl)-3-phosphoshikimate <=> Chorismate + Orthophosphate (R01714, EC 4.2.3.5). Catalysed by chorismate synthase: aroC (BTJ_1042).

Histidine biosynthesis, PRPP => histidine (module M00026, complete in this genome)
(1) 5-Phospho-alpha-D-ribose 1-diphosphate => 1-(5-Phospho-D-ribosyl)-ATP. 1-(5-Phospho-D-ribosyl)-ATP + Diphosphate <=> ATP + 5-Phospho-alpha-D-ribose 1-diphosphate (R01071, EC 2.4.2.17). Catalysed by ATP phosphoribosyltransferase: hisG (BTJ_2768); ATP phosphoribosyltransferase regulatory subunit: hisZ (BTJ_680).
(2) 1-(5-Phospho-D-ribosyl)-ATP => Phosphoribosyl-AMP. 1-(5-Phospho-D-ribosyl)-ATP + H2O <=> Phosphoribosyl-AMP + Diphosphate (R04035, EC 3.6.1.31). Catalysed by phosphoribosyl-ATP pyrophosphohydrolase: hisE (BTJ_2777).
(3) Phosphoribosyl-AMP => 5-(5-Phospho-D-ribosylaminoformimino)-1-(5-phosphoribosyl)-imidazole-4-carboxamide. Phosphoribosyl-AMP + H2O <=> 5-(5-Phospho-D-ribosylaminoformimino)-1-(5-phosphoribosyl)-imidazole-4-carboxamide (R04037, EC 3.5.4.19). Catalysed by phosphoribosyl-AMP cyclohydrolase: BTJ_2776.
(4) 5-(5-Phospho-D-ribosylaminoformimino)-1-(5-phosphoribosyl)-imidazole-4-carboxamide <=> N-(5'-Phospho-D-1'-ribulosylformimino)-5-amino-1-(5''-phospho-D-ribosyl)-4-imidazolecarboxamide (R04640, EC 5.3.1.16). Catalysed by phosphoribosylformimino-5-aminoimidazole carboxamide ribotide isomerase: hisA (BTJ_2774).
(5) N-(5'-Phospho-D-1'-ribulosylformimino)-5-amino-1-(5''-phospho-D-ribosyl)-4-imidazolecarboxamide => D-erythro-1-(Imidazol-4-yl)glycerol 3-phosphate. N-(5'-Phospho-D-1'-ribulosylformimino)-5-amino-1-(5''-phospho-D-ribosyl)-4-imidazolecarboxamide + L-Glutamine <=> D-erythro-1-(Imidazol-4-yl)glycerol 3-phosphate + 1-(5'-Phosphoribosyl)-5-amino-4-imidazolecarboxamide + L-Glutamate (R04558, EC 4.3.2.10). Catalysed by imidazole glycerol-phosphate synthase subunit HisF: hisF (BTJ_2775); imidazole glycerol-phosphate synthase subunit HisH: hisH (BTJ_2773).
(6) D-erythro-1-(Imidazol-4-yl)glycerol 3-phosphate => 3-(Imidazol-4-yl)-2-oxopropyl phosphate. D-erythro-1-(Imidazol-4-yl)glycerol 3-phosphate <=> 3-(Imidazol-4-yl)-2-oxopropyl phosphate + H2O (R03457, EC 4.2.1.19). Catalysed by imidazoleglycerol-phosphate dehydratase: BTJ_2771.
(7) 3-(Imidazol-4-yl)-2-oxopropyl phosphate => L-Histidinol phosphate. L-Histidinol phosphate + 2-Oxoglutarate <=> 3-(Imidazol-4-yl)-2-oxopropyl phosphate + L-Glutamate (R03243, EC 2.6.1.9). Catalysed by histidinol-phosphate aminotransferase: hisC (BTJ_1994), hisC (BTJ_2770).
(8) L-Histidinol phosphate => L-Histidinol. Reaction R03013. No gene is listed for this step.
(9) L-Histidinol => L-Histidinal. L-Histidinol + NAD+ <=> L-Histidinal + NADH + H+ (R03012, EC 1.1.1.23). Catalysed by histidinol dehydrogenase: hisD (BTJ_2769).
(10) L-Histidinal => L-Histidine. L-Histidinal + H2O + NAD+ <=> L-Histidine + NADH + H+ (R01163, EC 1.1.1.23). Catalysed by histidinol dehydrogenase: hisD.

Tryptophan biosynthesis, chorismate => tryptophan (module M00023, complete in this genome)
(1) Chorismate => Anthranilate. Chorismate + Ammonia <=> Anthranilate + Pyruvate + H2O (R00985, EC 4.1.3.27). Catalysed by anthranilate synthase component I: trpE (BTJ_2852); anthranilate synthase component II: BTJ_2851. Alternatively: Chorismate + L-Glutamine <=> Anthranilate + Pyruvate + L-Glutamate (R00986, EC 4.1.3.27). Catalysed by anthranilate synthase component I: trpE; anthranilate synthase component II: BTJ_2851.
(2) Anthranilate => N-(5-Phospho-D-ribosyl)anthranilate. N-(5-Phospho-D-ribosyl)anthranilate + Diphosphate <=> Anthranilate + 5-Phospho-alpha-D-ribose 1-diphosphate (R01073, EC 2.4.2.18). Catalysed by anthranilate phosphoribosyltransferase: trpD (BTJ_2850).
(3) N-(5-Phospho-D-ribosyl)anthranilate <=> 1-(2-Carboxyphenylamino)-1-deoxy-D-ribulose 5-phosphate (R03509, EC 5.3.1.24). Catalysed by phosphoribosylanthranilate isomerase: BTJ_5002.
(4) 1-(2-Carboxyphenylamino)-1-deoxy-D-ribulose 5-phosphate => Indoleglycerol phosphate. 1-(2-Carboxyphenylamino)-1-deoxy-D-ribulose 5-phosphate <=> Indoleglycerol phosphate + CO2 + H2O (R03508, EC 4.1.1.48). Catalysed by indole-3-glycerol phosphate synthase: BTJ_2849.
(5) Indoleglycerol phosphate => L-Tryptophan. L-Serine + Indoleglycerol phosphate <=> L-Tryptophan + D-Glyceraldehyde 3-phosphate + H2O (R02722, EC 4.2.1.20). Catalysed by tryptophan synthase alpha chain: trpA (BTJ_5005); tryptophan synthase beta chain: trpB (BTJ_5003).

Ornithine biosynthesis, glutamate => ornithine (module M00028, complete in this genome)
(1) L-Glutamate => N-Acetyl-L-glutamate. Acetyl-CoA + L-Glutamate <=> CoA + N-Acetyl-L-glutamate (R00259, EC 2.3.1.1). Catalysed by glutamate N-acetyltransferase / amino-acid N-acetyltransferase: argJ (BTJ_2895); amino-acid N-acetyltransferase: argA (BTJ_242).
(2) N-Acetyl-L-glutamate => N-Acetyl-L-glutamate 5-phosphate. ATP + N-Acetyl-L-glutamate <=> ADP + N-Acetyl-L-glutamate 5-phosphate (R02649, EC 2.7.2.8). Catalysed by acetylglutamate kinase: argB (BTJ_2299).
(3) N-Acetyl-L-glutamate 5-phosphate => N-Acetyl-L-glutamate 5-semialdehyde. N-Acetyl-L-glutamate 5-semialdehyde + Orthophosphate + NADP+ <=> N-Acetyl-L-glutamate 5-phosphate + NADPH + H+ (R03443, EC 1.2.1.38). Catalysed by N-acetyl-gamma-glutamyl-phosphate reductase: argC (BTJ_2646).
(4) N-Acetyl-L-glutamate 5-semialdehyde => N-Acetylornithine. N-Acetylornithine + 2-Oxoglutarate <=> N-Acetyl-L-glutamate 5-semialdehyde + L-Glutamate (R02283, EC 2.6.1.11). Catalysed by acetylornithine/N-succinyldiaminopimelate aminotransferase: argD.
(5) N-Acetylornithine => L-Ornithine. N-Acetylornithine + H2O <=> Acetate + L-Ornithine (R00669, EC 3.5.1.16). Catalysed by acetylornithine deacetylase: argE (BTJ_529). Alternatively: N-Acetylornithine + L-Glutamate <=> L-Ornithine + N-Acetyl-L-glutamate (R02282, EC 2.3.1.35). Catalysed by glutamate N-acetyltransferase / amino-acid N-acetyltransferase: argJ.

Glycolysis, core module involving three-carbon compounds (module M00002, complete in this genome)
(1) Glycerone phosphate <=> D-Glyceraldehyde 3-phosphate. D-Glyceraldehyde 3-phosphate <=> Glycerone phosphate (R01015, EC 5.3.1.1). Catalysed by triosephosphate isomerase (TIM): tpiA (BTJ_1350).
(2) D-Glyceraldehyde 3-phosphate <=> 3-Phospho-D-glyceroyl phosphate. D-Glyceraldehyde 3-phosphate + Orthophosphate + NAD+ <=> 3-Phospho-D-glyceroyl phosphate + NADH + H+ (R01061, EC 1.2.1.12). Catalysed by glyceraldehyde 3-phosphate dehydrogenase (phosphorylating): gap (BTJ_2960).
(3) 3-Phospho-D-glyceroyl phosphate <=> 3-Phospho-D-glycerate. ATP + 3-Phospho-D-glycerate <=> ADP + 3-Phospho-D-glyceroyl phosphate (R01512, EC 2.7.2.3). Catalysed by phosphoglycerate kinase: BTJ_1763.
(4) 3-Phospho-D-glycerate <=> 2-Phospho-D-glycerate. 2-Phospho-D-glycerate <=> 3-Phospho-D-glycerate (R01518, EC 5.4.2.11). Catalysed by 2,3-bisphosphoglycerate-dependent phosphoglycerate mutase: gpmA (BTJ_2049); 2,3-bisphosphoglycerate-dependent phosphoglycerate mutase: BTJ_3006.
(5) 2-Phospho-D-glycerate <=> Phosphoenolpyruvate. 2-Phospho-D-glycerate <=> Phosphoenolpyruvate + H2O (R00658, EC 4.2.1.11). Catalysed by enolase 1/2/3: eno (BTJ_299).
(6) Phosphoenolpyruvate => Pyruvate. ATP + Pyruvate <=> ADP + Phosphoenolpyruvate (R00200, EC 2.7.1.40). Catalysed by pyruvate kinase: pyk (BTJ_1762), pyk (BTJ_4532).

Threonine biosynthesis, aspartate => homoserine => threonine (module M00018, complete in this genome)
(1) L-Aspartate => 4-Phospho-L-aspartate. Reaction R00480 (BTJ_389), as in step 1 of module M00016.
(2) 4-Phospho-L-aspartate => L-Aspartate 4-semialdehyde. Reaction R02291 (asd), as in step 2 of module M00016.
(3) L-Aspartate 4-semialdehyde => L-Homoserine. L-Homoserine + NAD+ <=> L-Aspartate 4-semialdehyde + NADH + H+ (R01773, EC 1.1.1.3). Catalysed by homoserine dehydrogenase: BTJ_636. Alternatively: L-Homoserine + NADP+ <=> L-Aspartate 4-semialdehyde + NADPH + H+ (R01775, EC 1.1.1.3). Catalysed by homoserine dehydrogenase: BTJ_636.
(4) L-Homoserine => O-Phospho-L-homoserine. ATP + L-Homoserine <=> ADP + O-Phospho-L-homoserine (R01771, EC 2.7.1.39). Catalysed by homoserine kinase type II: thrB (BTJ_4927).
(5) O-Phospho-L-homoserine => L-Threonine. O-Phospho-L-homoserine + H2O <=> L-Threonine + Orthophosphate (R01466, EC 4.2.3.1). Catalysed by threonine synthase: thrC (BTJ_637).

Pentose phosphate pathway, non-oxidative phase, fructose-6P => ribose-5P (module M00007, complete in this genome)
(1) D-Fructose 6-phosphate + D-Glyceraldehyde 3-phosphate <=> D-Erythrose 4-phosphate + D-Xylulose 5-phosphate (R01067, EC 2.2.1.1). Catalysed by transketolase: tkt (BTJ_2959), BTJ_406, BTJ_407.
(2) D-Erythrose 4-phosphate + D-Fructose 6-phosphate <=> Sedoheptulose 7-phosphate + D-Glyceraldehyde 3-phosphate. Sedoheptulose 7-phosphate + D-Glyceraldehyde 3-phosphate <=> D-Erythrose 4-phosphate + D-Fructose 6-phosphate (R08575, EC 2.2.1.2). Catalysed by transaldolase: tal (BTJ_1450).
(3) Sedoheptulose 7-phosphate + D-Glyceraldehyde 3-phosphate <=> D-Ribose 5-phosphate + D-Xylulose 5-phosphate (R01641, EC 2.2.1.1). Catalysed by transketolase: tkt, BTJ_406, BTJ_407.
(4) D-Xylulose 5-phosphate <=> D-Ribulose 5-phosphate. D-Ribulose 5-phosphate <=> D-Xylulose 5-phosphate (R01529, EC 5.1.3.1). Catalysed by ribulose-phosphate 3-epimerase: rpe (BTJ_2854).
(5) D-Ribulose 5-phosphate <=> D-Ribose 5-phosphate. D-Ribose 5-phosphate <=> D-Ribulose 5-phosphate (R01056, EC 5.3.1.6). Catalysed by ribose 5-phosphate isomerase A: rpiA (BTJ_950).

Serine biosynthesis, glycerate-3P => serine (module M00020, complete in this genome)
(1) 3-Phospho-D-glycerate <=> 3-Phosphonooxypyruvate. 3-Phospho-D-glycerate + NAD+ <=> 3-Phosphonooxypyruvate + NADH + H+ (R01513, EC 1.1.1.95). Catalysed by D-3-phosphoglycerate dehydrogenase / 2-oxoglutarate reductase: BTJ_1300, BTJ_2528, BTJ_5315.
(2) 3-Phosphonooxypyruvate <=> O-Phospho-L-serine. O-Phospho-L-serine + 2-Oxoglutarate <=> 3-Phosphonooxypyruvate + L-Glutamate (R04173, EC 2.6.1.52). Catalysed by phosphoserine aminotransferase: serC (BTJ_30), serC (BTJ_410).
(3) O-Phospho-L-serine => L-Serine. O-Phospho-L-serine + H2O <=> L-Serine + Orthophosphate (R00582, EC 3.1.3.3). Catalysed by phosphoserine phosphatase: BTJ_4476, serB (BTJ_700).

Phenylalanine biosynthesis, chorismate => phenylpyruvate => phenylalanine (module M00024, complete in this genome)
(1) Chorismate <=> Prephenate (R01715, EC 5.4.99.5). Catalysed by chorismate mutase: BTJ_3362; chorismate mutase / prephenate dehydratase: pheA (BTJ_31).
(2) Prephenate => Phenylpyruvate. Prephenate <=> Phenylpyruvate + H2O + CO2 (R01373, EC 4.2.1.51, 4.2.1.91). Catalysed by cyclohexadienyl dehydratase: pheC (BTJ_2465); chorismate mutase / prephenate dehydratase: pheA.
(3) Phenylpyruvate => L-Phenylalanine. L-Phenylalanine + 2-Oxoglutarate <=> Phenylpyruvate + L-Glutamate (R00694, EC 2.6.1.57, 2.6.1.9). Catalysed by histidinol-phosphate aminotransferase: hisC; aromatic-amino-acid transaminase: tyrB (BTJ_3505), BTJ_3967, tyrB (BTJ_4223).

Citrate cycle, first carbon oxidation, oxaloacetate => 2-oxoglutarate (module M00010, complete in this genome)
(1) Oxaloacetate + Acetyl-CoA => Citrate. Citrate + CoA <=> Acetyl-CoA + H2O + Oxaloacetate (R00351, EC 2.3.3.1, 2.3.3.5). Catalysed by citrate synthase: gltA (BTJ_4989); 2-methylcitrate synthase: BTJ_4130.
(2) Citrate => Isocitrate. Citrate <=> cis-Aconitate + H2O (R01325, EC 4.2.1.3). Catalysed by aconitate hydratase: acnA (BTJ_4978). Then: Isocitrate <=> cis-Aconitate + H2O (R01900, EC 4.2.1.3). Catalysed by aconitate hydratase: acnA. Alternatively: Citrate <=> Isocitrate (R01324, EC 4.2.1.3). Catalysed by aconitate hydratase: acnA.
(3) Isocitrate => 2-Oxoglutarate. Isocitrate + NADP+ <=> Oxalosuccinate + NADPH + H+ (R01899, EC 1.1.1.42). Catalysed by isocitrate dehydrogenase: icd (BTJ_1662). Then: Oxalosuccinate <=> 2-Oxoglutarate + CO2 (R00268, EC 1.1.1.42). Catalysed by isocitrate dehydrogenase: icd. Alternatively: Isocitrate + NADP+ <=> 2-Oxoglutarate + CO2 + NADPH + H+ (R00267, EC 1.1.1.42). Catalysed by isocitrate dehydrogenase: icd.

Proline biosynthesis, glutamate => proline (module M00015, complete in this genome)
(1) L-Glutamate => L-Glutamyl 5-phosphate. ATP + L-Glutamate <=> ADP + L-Glutamyl 5-phosphate (R00239, EC 2.7.2.11). Catalysed by glutamate 5-kinase: proB (BTJ_2910).
(2) L-Glutamyl 5-phosphate => L-Glutamate 5-semialdehyde. L-Glutamate 5-semialdehyde + Orthophosphate + NADP+ <=> L-Glutamyl 5-phosphate + NADPH + H+ (R03313, EC 1.2.1.41). Catalysed by glutamate-5-semialdehyde dehydrogenase: proA (BTJ_2977).
(3) L-Glutamate 5-semialdehyde => (S)-1-Pyrroline-5-carboxylate. L-Glutamate 5-semialdehyde <=> (S)-1-Pyrroline-5-carboxylate + H2O (R03314). Non-enzymatic.
(4) (S)-1-Pyrroline-5-carboxylate => L-Proline. L-Proline + NADP+ <=> (S)-1-Pyrroline-5-carboxylate + NADPH + H+ (R01251, EC 1.5.1.2). Catalysed by pyrroline-5-carboxylate reductase: proC (BTJ_3049).

Arginine biosynthesis, ornithine => arginine (module M00844, complete in this genome)
(1) Carbamoyl phosphate + L-Ornithine => L-Citrulline. Carbamoyl phosphate + L-Ornithine <=> Orthophosphate + L-Citrulline (R01398, EC 2.1.3.3). Catalysed by ornithine carbamoyltransferase: argF (BTJ_1690), argF (BTJ_821).
(2) L-Citrulline + L-Aspartate => N-(L-Arginino)succinate. ATP + L-Citrulline + L-Aspartate <=> AMP + Diphosphate + N-(L-Arginino)succinate (R01954, EC 6.3.4.5). Catalysed by argininosuccinate synthase: argG (BTJ_2183).
(3) N-(L-Arginino)succinate => L-Arginine + Fumarate. N-(L-Arginino)succinate <=> Fumarate + L-Arginine (R01086, EC 4.3.2.1). Catalysed by argininosuccinate lyase: argH (BTJ_1560), BTJ_415.

Methionine biosynthesis, aspartate => homoserine => methionine (module M00017, partly present)
(1) L-Aspartate => 4-Phospho-L-aspartate. Reaction R00480 (BTJ_389), as in step 1 of module M00016.
(2) 4-Phospho-L-aspartate => L-Aspartate 4-semialdehyde. Reaction R02291 (asd), as in step 2 of module M00016.
(3) L-Aspartate 4-semialdehyde => L-Homoserine. Reaction R01773 (BTJ_636), as in step 3 of module M00018. Alternatively: Reaction R01775 (BTJ_636), as in step 3 of module M00018.
(4) L-Homoserine => O-Succinyl-L-homoserine. Succinyl-CoA + L-Homoserine <=> CoA + O-Succinyl-L-homoserine (R01777, EC 2.3.1.46). Catalysed by homoserine O-acetyltransferase/O-succinyltransferase: metX (BTJ_2302).
(5) O-Succinyl-L-homoserine => L-Cystathionine. Reaction R03260. No gene is listed for this step.
(6) From the product of step 3: L-Homoserine => O-Phospho-L-homoserine. Reaction R01771 (thrB), as in step 4 of module M00018.
(7) O-Phospho-L-homoserine => L-Cystathionine. Reaction R13363. No gene is listed for this step.
(8) L-Cystathionine => L-Homocysteine. L-Cystathionine + H2O <=> L-Homocysteine + Ammonia + Pyruvate (R01286, EC 4.4.1.13). Catalysed by cysteine-S-conjugate beta-lyase: metC (BTJ_699).
(9) L-Homocysteine => L-Methionine. 5-Methyltetrahydrofolate + L-Homocysteine <=> Tetrahydrofolate + L-Methionine (R00946, EC 2.1.1.13). Catalysed by 5-methyltetrahydrofolate--homocysteine methyltransferase: BTJ_2106, metH (BTJ_2107). Alternatively: 5-Methyltetrahydropteroyltri-L-glutamate + L-Homocysteine <=> Tetrahydropteroyltri-L-glutamate + L-Methionine (R04405, EC 2.1.1.14). Catalysed by 5-methyltetrahydropteroyltriglutamate--homocysteine methyltransferase: metE (BTJ_3372).

Isoleucine biosynthesis, pyruvate => 2-oxobutanoate (module M00535, partly present)
(1) Pyruvate => (R)-2-Methylmalate. Reaction R07399. No gene is listed for this step.
(2) (R)-2-Methylmalate => 2-Methylmaleate. (R)-2-Methylmalate <=> 2-Methylmaleate + H2O (R03896, EC 4.2.1.35). Catalysed by 3-isopropylmalate/(R)-2-methylmalate dehydratase large subunit: leuC (BTJ_4995); 3-isopropylmalate/(R)-2-methylmalate dehydratase small subunit: leuD (BTJ_4997).
(3) 2-Methylmaleate => D-erythro-3-Methylmalate. 2-Methylmaleate + H2O <=> D-erythro-3-Methylmalate (R03898, EC 4.2.1.35). Catalysed by 3-isopropylmalate/(R)-2-methylmalate dehydratase large subunit: leuC; 3-isopropylmalate/(R)-2-methylmalate dehydratase small subunit: leuD.
(4) D-erythro-3-Methylmalate => 2-Oxobutanoate. 2-Oxobutanoate + CO2 + NADH + H+ <=> D-erythro-3-Methylmalate + NAD+ (R00994, EC 1.1.1.85). Catalysed by 3-isopropylmalate dehydrogenase: leuB (BTJ_4998).

Formaldehyde assimilation, ribulose monophosphate pathway (module M00345, partly present)
(1) D-Ribulose 5-phosphate + Formaldehyde <=> D-arabino-Hex-3-ulose 6-phosphate. Reaction R05338. No gene is listed for this step.
(2) D-arabino-Hex-3-ulose 6-phosphate <=> D-Fructose 6-phosphate. Reaction R05339. No gene is listed for this step.
(3) D-Fructose 6-phosphate <=> D-Fructose 1,6-bisphosphate. ATP + D-Fructose 6-phosphate <=> ADP + D-Fructose 1,6-bisphosphate (R00756, EC 2.7.1.11). Catalysed by 6-phosphofructokinase 2: BTJ_4742.
(4) D-Fructose 1,6-bisphosphate <=> D-Glyceraldehyde 3-phosphate. D-Fructose 1,6-bisphosphate <=> Glycerone phosphate + D-Glyceraldehyde 3-phosphate (R01068, EC 4.1.2.13). Catalysed by fructose-bisphosphate aldolase, class II: fba (BTJ_1761).

Further reactions
* N-Acetyl-L-citrulline => L-Citrulline. N-Acetyl-L-citrulline + H2O <=> Acetate + L-Citrulline (R09107, EC 3.5.1.16). Catalysed by acetylornithine deacetylase: argE.
* L-Threonine => 2-Oxobutanoate. L-Threonine <=> 2-Oxobutanoate + Ammonia (R00996, EC 4.3.1.19). Catalysed by threonine dehydratase: ilvA (BTJ_1914), psdht (BTJ_528), ilvA (BTJ_5411).
* L-Methionine => S-Adenosyl-L-methionine. Orthophosphate + Diphosphate + S-Adenosyl-L-methionine <=> ATP + L-Methionine + H2O (R00177, EC 2.5.1.6). Catalysed by S-adenosylmethionine synthetase: metK (BTJ_2286).
* S-Adenosyl-L-homocysteine => S-Ribosyl-L-homocysteine. S-Adenosyl-L-homocysteine + H2O <=> S-Ribosyl-L-homocysteine + Adenine (R00194, EC 3.2.2.9). Catalysed by adenosylhomocysteine nucleosidase: mtnN (BTJ_1059).
* 3-(4-Hydroxyphenyl)pyruvate => L-Tyrosine. L-Tyrosine + 2-Oxoglutarate <=> 3-(4-Hydroxyphenyl)pyruvate + L-Glutamate (R00734, EC 2.6.1.57, 2.6.1.9). Catalysed by histidinol-phosphate aminotransferase: hisC; aromatic-amino-acid transaminase: tyrB, BTJ_3967.
* Prephenate => L-Arogenate. Oxaloacetate + L-Arogenate <=> L-Aspartate + Prephenate (R01731, EC 2.6.1.57). Catalysed by aromatic-amino-acid transaminase: tyrB, BTJ_3967.
* L-Arogenate => L-Phenylalanine. L-Arogenate <=> L-Phenylalanine + H2O + CO2 (R00691, EC 4.2.1.51, 4.2.1.91). Catalysed by cyclohexadienyl dehydratase: pheC; chorismate mutase / prephenate dehydratase: pheA.
* L-Serine => O-Acetyl-L-serine. L-Serine + Acetyl-CoA <=> O-Acetyl-L-serine + CoA (R00586, EC 2.3.1.30). Catalysed by serine O-acetyltransferase: cysE (BTJ_380), BTJ_4362.
* D-Ribose 5-phosphate => 5-Phospho-alpha-D-ribose 1-diphosphate. ATP + D-Ribose 5-phosphate <=> AMP + 5-Phospho-alpha-D-ribose 1-diphosphate (R01049, EC 2.7.6.1). Catalysed by ribose-phosphate pyrophosphokinase: prs (BTJ_1991), prs (BTJ_5239).
* 3-Methyl-2-oxobutanoic acid => alpha-Isopropylmalate. alpha-Isopropylmalate + CoA <=> Acetyl-CoA + 3-Methyl-2-oxobutanoic acid + H2O (R01213, EC 2.3.3.13). Catalysed by 2-isopropylmalate synthase: leuA (BTJ_1358), leuA (BTJ_2005).
* alpha-Isopropylmalate => (2R,3S)-3-Isopropylmalate. (2R,3S)-3-Isopropylmalate <=> alpha-Isopropylmalate (R10170, EC 4.2.1.33). Catalysed by 3-isopropylmalate/(R)-2-methylmalate dehydratase large subunit: leuC; 3-isopropylmalate/(R)-2-methylmalate dehydratase small subunit: leuD.
* (2R,3S)-3-Isopropylmalate => 4-Methyl-2-oxopentanoate. (2R,3S)-3-Isopropylmalate + NAD+ <=> 4-Methyl-2-oxopentanoate + CO2 + NADH + H+ (R10052, EC 1.1.1.85). Catalysed by 3-isopropylmalate dehydrogenase: leuB.
* L-Aspartate => L-Asparagine. ATP + L-Aspartate + L-Glutamine + H2O <=> AMP + Diphosphate + L-Asparagine + L-Glutamate (R00578, EC 6.3.5.4). Catalysed by asparagine synthase (glutamine-hydrolysing): asnB (BTJ_3664), asnB (BTJ_4564).
* L-Glutamate => L-Glutamine. ATP + L-Glutamate + Ammonia <=> ADP + Orthophosphate + L-Glutamine (R00253, EC 6.3.1.2). Catalysed by glutamine synthetase: BTJ_226, glnA (BTJ_249), BTJ_3860.
* L-Glutamine => L-Glutamate. 2 L-Glutamate + NADP+ <=> L-Glutamine + 2-Oxoglutarate + NADPH + H+ (R00114, EC 1.4.1.13). Catalysed by glutamate synthase (NADPH) large chain: BTJ_2749; glutamate synthase (NADPH) small chain: gltD (BTJ_2750).
* L-Threonine <=> Glycine. L-Threonine <=> Glycine + Acetaldehyde (R00751, EC 4.1.2.48). Catalysed by threonine aldolase: ltaE (BTJ_4086).
* Glycine <=> L-Serine. 5,10-Methylenetetrahydrofolate + Glycine + H2O <=> Tetrahydrofolate + L-Serine (R00945, EC 2.1.2.1). Catalysed by glycine hydroxymethyltransferase: BTJ_3140, glyA2 (BTJ_3780).
* L-Serine => Pyruvate. L-Serine <=> Pyruvate + Ammonia (R00220, EC 4.3.1.17, 4.3.1.19). Catalysed by L-serine dehydratase: BTJ_2512, BTJ_5325; threonine dehydratase: ilvA, psdht.
* 2-Oxoglutarate <=> L-Glutamate. L-Alanine + 2-Oxoglutarate <=> Pyruvate + L-Glutamate (R00258, EC 2.6.1.2). Catalysed by alanine-synthesizing transaminase: BTJ_635.
* (S)-1-Pyrroline-5-carboxylate => L-Proline. L-Proline + NAD+ <=> (S)-1-Pyrroline-5-carboxylate + NADH + H+ (R01248, EC 1.5.1.2). Catalysed by pyrroline-5-carboxylate reductase: proC.
* L-Phenylalanine => L-Tyrosine. Tetrahydrobiopterin + L-Phenylalanine + Oxygen <=> Dihydrobiopterin + L-Tyrosine + H2O (R01795, EC 1.14.16.1). Catalysed by phenylalanine-4-hydroxylase: phhA (BTJ_2434).
* O-Acetyl-L-serine => S-Sulfo-L-cysteine. O-Acetyl-L-serine + Thiosulfate <=> S-Sulfo-L-cysteine + Acetate (R03132, EC 2.5.1.144). Catalysed by S-sulfo-L-cysteine synthase (O-acetyl-L-serine-dependent): cysM (BTJ_42).
* L-Histidinol => L-Histidine. L-Histidinol + 2 NAD+ + H2O <=> L-Histidine + 2 NADH + 2 H+ (R01158, EC 1.1.1.23). Catalysed by histidinol dehydrogenase: hisD.
* L-Leucine <=> 4-Methyl-2-oxopentanoate. L-Leucine + 2-Oxoglutarate <=> 4-Methyl-2-oxopentanoate + L-Glutamate (R01090, EC 2.6.1.42). Catalysed by branched-chain amino acid aminotransferase: ilvE.

Modules complete in this genome
* Valine/isoleucine biosynthesis, pyruvate => valine / 2-oxobutanoate => isoleucine (M00019)
* Serine biosynthesis, glycerate-3P => serine (M00020)
* Shikimate pathway, phosphoenolpyruvate + erythrose-4P => chorismate (M00022)
* Tryptophan biosynthesis, chorismate => tryptophan (M00023)
* Phenylalanine biosynthesis, chorismate => phenylpyruvate => phenylalanine (M00024)
* Histidine biosynthesis, PRPP => histidine (M00026)
* Ornithine biosynthesis, glutamate => ornithine (M00028)
* Citrate cycle, first carbon oxidation, oxaloacetate => 2-oxoglutarate (M00010)
* Glycolysis, core module involving three-carbon compounds (M00002)
* PRPP biosynthesis, ribose-5P => PRPP (M00005)
* Pentose phosphate pathway, non-oxidative phase, fructose-6P => ribose-5P (M00007)
* Proline biosynthesis, glutamate => proline (M00015)
* Lysine biosynthesis, succinyl-DAP pathway, aspartate => lysine (M00016)
* Threonine biosynthesis, aspartate => homoserine => threonine (M00018)
* Isoleucine biosynthesis, threonine => 2-oxobutanoate => isoleucine (M00570)
* Leucine biosynthesis, 2-oxoisovalerate => 2-oxoisocaproate (M00432)
* Arginine biosynthesis, ornithine => arginine (M00844)
